One subsystem of 16bestgem Thalassiosira pseudonana, a genome-scale metabolic model of Thalassiosira pseudonana: 3 reactions and 11 genes.

reaction | equation | compartment | EC | gene rule | PMID
RXN-21237 | dioxygen [cytosol] + 4 a reduced cytochrome c6 [cytosol] + 8 H+ [cytosol] → 4 H+ [extracellular] + 4 an oxidized cytochrome c6 [cytosol] + 2 H2O [cytosol] | several | - | (THAPSDRAFT_31113) or (THAPSDRAFT_35982) or (THAPSDRAFT_11756) or (THAPSDRAFT_23960) | -
RXN1YI0-20 | 2 an oxidized cytochrome c6 [cytosol] + a plastoquinol [cytosol] + 2 H+ [extracellular] → 4 H+ [cytosol] + 2 a reduced cytochrome c6 [cytosol] + a plastoquinone [cytosol] | several | - | THAPSDRAFT_38231 and THAPSDRAFT_270229 | -
succinate dehydrogenase flavoprotein subunit | succinate [extracellular] + a plastoquinone [cytosol] → fumarate [extracellular] + a plastoquinol [cytosol] | several | - | (THAPSDRAFT_270145) or (THAPSDRAFT_42475) or (THAPSDRAFT_32945) or (THAPSDRAFT_9849) or (THAPSDRAFT_269017) | -

Genes: THAPSDRAFT_31113, THAPSDRAFT_35982, THAPSDRAFT_11756, THAPSDRAFT_23960, THAPSDRAFT_270145, THAPSDRAFT_42475, THAPSDRAFT_32945, THAPSDRAFT_9849, THAPSDRAFT_269017, THAPSDRAFT_38231, THAPSDRAFT_270229

Subsystem: succinate to chytochrome c oxidase via cytochrome c6